A KEGG organism pathway
Organism: Cyphomyrmex costatus (Eukaryotes > Animals > Insects > Hymenoptera)
Derived from the reference map by orthology, which does not show that the pathway is active here.
Only part of this genome's gene assignments is listed here. (part 2 of 2)

## Further reactions
  Phosphatidylethanolamine <=> 1,2-Diacyl-sn-glycerol. CDP-ethanolamine + 1,2-Diacyl-sn-glycerol <=> CMP + Phosphatidylethanolamine (R02057, EC 2.7.8.1). Catalysed by ethanolaminephosphotransferase: 108777854; choline/ethanolamine phosphotransferase: bbc (108783477).
  L-Ornithine <=> L-Glutamate 5-semialdehyde. L-Ornithine + 2-Oxoglutarate <=> L-Glutamate 5-semialdehyde + L-Glutamate (R00667, EC 2.6.1.13). Catalysed by ornithine--oxo-acid transaminase: 108774370.
  L-Glutamate 5-semialdehyde <=> L-Glutamyl 5-phosphate. L-Glutamate 5-semialdehyde + Orthophosphate + NADP+ <=> L-Glutamyl 5-phosphate + NADPH + H+ (R03313, EC 1.2.1.41). Catalysed by delta-1-pyrroline-5-carboxylate synthetase: P5CS.
  S-Adenosylmethioninamine + Putrescine <=> Spermidine. S-Adenosylmethioninamine + Putrescine <=> 5'-Methylthioadenosine + Spermidine (R01920, EC 2.5.1.16). Catalysed by spermidine synthase: SpdS (108774553).
  sn-Glycerol 3-phosphate <=> Glycerone phosphate. sn-Glycerol 3-phosphate + FAD <=> Glycerone phosphate + FADH2 (R00848, EC 1.1.5.3). Catalysed by glycerol-3-phosphate dehydrogenase: Gpo1 (108776402).
  sn-Glycerol 3-phosphate <=> 1-Acyl-sn-glycerol 3-phosphate. sn-Glycerol 3-phosphate + Acyl-CoA <=> 1-Acyl-sn-glycerol 3-phosphate + CoA (R00851, EC 2.3.1.15). Catalysed by glycerol-3-phosphate O-acyltransferase 1/2: mino (108772309).
  D-Ribulose 5-phosphate <=> D-Xylulose 5-phosphate (R01529, EC 5.1.3.1). Catalysed by ribulose-phosphate 3-epimerase: Rpe (108781960).
  3,4-Dihydroxy-5-polyprenylbenzoate <=> 3-Methoxy-4-hydroxy-5-polyprenylbenzoate. 3,4-Dihydroxy-5-polyprenylbenzoate + S-Adenosyl-L-methionine <=> 3-Methoxy-4-hydroxy-5-polyprenylbenzoate + S-Adenosyl-L-homocysteine (R08771, EC 2.1.1.114). Catalysed by polyprenyldihydroxybenzoate methyltransferase / 3-demethylubiquinol 3-O-methyltransferase: 108783629.
  2-Polyprenyl-6-methoxy-1,4-benzoquinone <=> 2-Polyprenyl-3-methyl-6-methoxy-1,4-benzoquinone. 2-Polyprenyl-6-methoxy-1,4-benzoquinone + S-Adenosyl-L-methionine <=> 2-Polyprenyl-3-methyl-6-methoxy-1,4-benzoquinone + S-Adenosyl-L-homocysteine (R08774). Catalysed by 2-methoxy-6-polyprenyl-1,4-benzoquinol methylase: Coq5.
  2-Polyprenyl-3-methyl-5-hydroxy-6-methoxy-1,4-benzoquinone <=> Ubiquinone. 2-Polyprenyl-3-methyl-5-hydroxy-6-methoxy-1,4-benzoquinone + S-Adenosyl-L-methionine <=> Ubiquinone + S-Adenosyl-L-homocysteine (R08781, EC 2.1.1.64). Catalysed by polyprenyldihydroxybenzoate methyltransferase / 3-demethylubiquinol 3-O-methyltransferase: 108783629.
  2-Polyprenyl-3-methyl-6-methoxy-1,4-benzoquinone <=> 2-Polyprenyl-3-methyl-5-hydroxy-6-methoxy-1,4-benzoquinone. 2-Polyprenyl-3-methyl-6-methoxy-1,4-benzoquinone + NADH + Oxygen <=> 2-Polyprenyl-3-methyl-5-hydroxy-6-methoxy-1,4-benzoquinone + NAD+ + H2O (R13408, EC 1.14.13.253). Catalysed by 3-demethoxyubiquinone 3-hydroxylase (NADH): Coq7 (108773136).
  D-Fructose 6-phosphate <=> D-Fructose 1,6-bisphosphate. ATP + D-Fructose 6-phosphate <=> ADP + D-Fructose 1,6-bisphosphate (R00756, EC 2.7.1.11). Catalysed by 6-phosphofructokinase 1: Pfk (108781705).
  D-Fructose 1,6-bisphosphate <=> Glycerone phosphate + D-Glyceraldehyde 3-phosphate (R01068, EC 4.1.2.13). Catalysed by fructose-bisphosphate aldolase, class I: Ald1 (108774195).
  D-Glyceraldehyde 3-phosphate <=> Glycerone phosphate (R01015, EC 5.3.1.1). Catalysed by triosephosphate isomerase (TIM): Tpi (108776009).
  D-Glyceraldehyde 3-phosphate + D-Fructose 6-phosphate <=> D-Erythrose 4-phosphate + D-Xylulose 5-phosphate. D-Fructose 6-phosphate + D-Glyceraldehyde 3-phosphate <=> D-Erythrose 4-phosphate + D-Xylulose 5-phosphate (R01067, EC 2.2.1.1). Catalysed by transketolase: 108778336.
  D-Glyceraldehyde 3-phosphate + Sedoheptulose 7-phosphate <=> D-Xylulose 5-phosphate + D-Ribose 5-phosphate. Sedoheptulose 7-phosphate + D-Glyceraldehyde 3-phosphate <=> D-Ribose 5-phosphate + D-Xylulose 5-phosphate (R01641, EC 2.2.1.1). Catalysed by transketolase: 108778336.
  D-Ribose 5-phosphate <=> 5-Phospho-alpha-D-ribose 1-diphosphate. ATP + D-Ribose 5-phosphate <=> AMP + 5-Phospho-alpha-D-ribose 1-diphosphate (R01049, EC 2.7.6.1). Catalysed by ribose-phosphate pyrophosphokinase: Prps (108772917).
  D-Ribose 5-phosphate <=> D-Ribulose 5-phosphate (R01056, EC 5.3.1.6). Catalysed by ribose 5-phosphate isomerase A: Rpi (108777224).
  D-Glyceraldehyde 3-phosphate + Sedoheptulose 7-phosphate <=> D-Erythrose 4-phosphate + D-Fructose 6-phosphate. Sedoheptulose 7-phosphate + D-Glyceraldehyde 3-phosphate <=> D-Erythrose 4-phosphate + D-Fructose 6-phosphate (R08575, EC 2.2.1.2). Catalysed by transaldolase: Taldo (108780927).
  D-Fructose 6-phosphate <=> D-Fructose 1,6-bisphosphate. D-Fructose 1,6-bisphosphate + H2O <=> D-Fructose 6-phosphate + Orthophosphate (R00762, EC 3.1.3.11). Catalysed by fructose-1,6-bisphosphatase I: fbp (108773016).
  L-2-Aminoadipate <=> 2-Oxoadipate. L-2-Aminoadipate + 2-Oxoglutarate <=> 2-Oxoadipate + L-Glutamate (R01939, EC 2.6.1.39). Catalysed by kynurenine/2-aminoadipate aminotransferase: 108771704.
  2-Oxoadipate <=> Glutaryl-CoA. 2-Oxoadipate + CoA + NAD+ <=> Glutaryl-CoA + CO2 + NADH + H+ (R01933, EC 1.2.1.-). Catalysed by dihydrolipoyl dehydrogenase: 108773589; 2-oxoglutarate dehydrogenase E2 component (dihydrolipoamide succinyltransferase): 108773417; 2-oxoadipate dehydrogenase E1 component: 108782193.
  Glutaryl-CoA <=> Crotonoyl-CoA. Glutaryl-CoA + Electron-transferring flavoprotein <=> Crotonoyl-CoA + Reduced electron-transferring flavoprotein + CO2 (R02488, EC 1.3.8.6). Catalysed by glutaryl-CoA dehydrogenase: 108771937.
  L-2-Aminoadipate 6-semialdehyde <=> N6-(L-1,3-Dicarboxypropyl)-L-lysine. N6-(L-1,3-Dicarboxypropyl)-L-lysine + NAD+ + H2O <=> L-Glutamate + L-2-Aminoadipate 6-semialdehyde + NADH + H+ (R02313, EC 1.5.1.9). Catalysed by alpha-aminoadipic semialdehyde synthase: LKRSDH (108775412).
  N6-(L-1,3-Dicarboxypropyl)-L-lysine <=> L-Lysine. N6-(L-1,3-Dicarboxypropyl)-L-lysine + NADP+ + H2O <=> L-Lysine + 2-Oxoglutarate + NADPH + H+ (R00716, EC 1.5.1.8). Catalysed by alpha-aminoadipic semialdehyde synthase: LKRSDH.
  L-2-Aminoadipate <=> L-2-Aminoadipate 6-semialdehyde. L-2-Aminoadipate 6-semialdehyde + NAD+ + H2O <=> L-2-Aminoadipate + NADH + H+ (R03102, EC 1.2.1.31). Catalysed by aldehyde dehydrogenase family 7 member A1: Aldh7A1.
  L-2-Aminoadipate <=> L-2-Aminoadipate 6-semialdehyde. L-2-Aminoadipate 6-semialdehyde + NADP+ + H2O <=> L-2-Aminoadipate + NADPH + H+ (R03103, EC 1.2.1.31). Catalysed by aldehyde dehydrogenase family 7 member A1: Aldh7A1.
  S-Adenosyl-L-methionine <=> S-Adenosylmethioninamine. S-Adenosyl-L-methionine + H+ <=> S-Adenosylmethioninamine + CO2 (R00178, EC 4.1.1.50). Catalysed by S-adenosylmethionine decarboxylase: SamDC (108771938).
  L-Arginine <=> Urea + L-Ornithine. L-Arginine + H2O <=> L-Ornithine + Urea (R00551, EC 3.5.3.1). Catalysed by arginase: arg (108778082).
  L-Arginine <=> L-Citrulline. 2 L-Arginine + 4 Oxygen + 3 NADPH + 3 H+ <=> 2 Nitric oxide + 2 L-Citrulline + 3 NADP+ + 4 H2O (R00557, EC 1.14.13.39). Catalysed by nitric-oxide synthase, brain: Nos (108771763).
  Isocitrate <=> Oxalosuccinate. Isocitrate + NADP+ <=> Oxalosuccinate + NADPH + H+ (R01899, EC 1.1.1.42). Catalysed by isocitrate dehydrogenase: Idh (108779859).
  Oxalosuccinate <=> 2-Oxoglutarate. Oxalosuccinate <=> 2-Oxoglutarate + CO2 (R00268, EC 1.1.1.42). Catalysed by isocitrate dehydrogenase: Idh.
  (S)-Malate <=> Fumarate. (S)-Malate <=> Fumarate + H2O (R01082, EC 4.2.1.2). Catalysed by fumarate hydratase, class II: 108782081.
  D-Glucose 1-phosphate <=> alpha-D-Glucose 6-phosphate (R00959, EC 5.4.2.2). Catalysed by phosphoglucomutase: Pgm1 (108781956); phosphoglucomutase / phosphopentomutase: Pgm2a (108774594).
  alpha-D-Glucose 6-phosphate <=> beta-D-Glucose 6-phosphate (R02739, EC 5.1.3.15, 5.3.1.9). Catalysed by glucose-6-phosphate 1-epimerase: 108780741; glucose-6-phosphate isomerase: Pgi (108774292).
  beta-D-Glucose 6-phosphate <=> D-Glucono-1,5-lactone 6-phosphate. beta-D-Glucose 6-phosphate + NADP+ <=> D-Glucono-1,5-lactone 6-phosphate + NADPH + H+ (R02736, EC 1.1.1.363, 1.1.1.49). Catalysed by glucose-6-phosphate 1-dehydrogenase: Zw (108778442).
  D-Glucono-1,5-lactone 6-phosphate <=> 6-Phospho-D-gluconate. D-Glucono-1,5-lactone 6-phosphate + H2O <=> 6-Phospho-D-gluconate (R02035, EC 3.1.1.31). Catalysed by 6-phosphogluconolactonase: Pgls (108780452).
  6-Phospho-D-gluconate <=> D-Ribulose 5-phosphate. 6-Phospho-D-gluconate + NADP+ <=> D-Ribulose 5-phosphate + CO2 + NADPH + H+ (R01528, EC 1.1.1.44). Catalysed by 6-phosphogluconate dehydrogenase: Pgd (108781575).
  6-Phospho-D-gluconate <=> D-Ribulose 5-phosphate. 6-Phospho-D-gluconate + NAD+ <=> D-Ribulose 5-phosphate + CO2 + NADH + H+ (R10221, EC 1.1.1.343). Catalysed by 6-phosphogluconate dehydrogenase: Pgd.
  beta-D-Glucose 6-phosphate <=> D-Glucono-1,5-lactone 6-phosphate. beta-D-Glucose 6-phosphate + NAD+ <=> D-Glucono-1,5-lactone 6-phosphate + NADH + H+ (R10907, EC 1.1.1.363). Catalysed by glucose-6-phosphate 1-dehydrogenase: Zw.
  alpha-D-Glucose 6-phosphate <=> beta-D-Fructose 6-phosphate (R02740, EC 5.3.1.9). Catalysed by glucose-6-phosphate isomerase: Pgi.
  alpha-D-Glucose 6-phosphate <=> D-Fructose 6-phosphate (R13199, EC 5.3.1.9). Catalysed by glucose-6-phosphate isomerase: Pgi.
  D-Glucose 1-phosphate <=> D-Glucose 6-phosphate (R08639, EC 5.4.2.2). Catalysed by phosphoglucomutase: Pgm1.
  D-Glucose 6-phosphate <=> D-Fructose 6-phosphate (R00771, EC 5.3.1.9). Catalysed by glucose-6-phosphate isomerase: Pgi.
  D-Glucose 6-phosphate <=> 1D-myo-Inositol 3-phosphate (R07324, EC 5.5.1.4). Catalysed by myo-inositol-1-phosphate synthase: Inos (108780343).
  myo-Inositol <=> 2,4,6/3,5-Pentahydroxycyclohexanone. myo-Inositol + NAD+ <=> 2,4,6/3,5-Pentahydroxycyclohexanone + NADH + H+ (R01183, EC 1.1.1.18). Catalysed by myo-inositol 2-dehydrogenase / D-chiro-inositol 1-dehydrogenase: 108776880.
  Starch <=> D-Glucose 1-phosphate. Starch + Orthophosphate <=> Amylose + D-Glucose 1-phosphate (R02111, EC 2.4.1.1). Catalysed by glycogen phosphorylase: Glyp (108782364); glycogen debranching enzyme: 108781811.
  Starch <=> Maltose + Dextrin. Starch <=> Dextrin + Maltose (R02112, EC 3.2.1.1). Catalysed by alpha-amylase: 108771435, 108772218.
  Maltodextrin <=> Maltose. Maltodextrin + H2O <=> Maltose (R11262, EC 3.2.1.1). Catalysed by alpha-amylase: 108771435, 108772218.
  Succinate <=> Succinyl-CoA. GTP + Succinate + CoA <=> GDP + Orthophosphate + Succinyl-CoA (R00432, EC 6.2.1.4). Catalysed by succinyl-CoA synthetase alpha subunit: Scsalpha1 (108774433); succinyl-CoA synthetase beta subunit: ScsbetaA (108779665).
  Succinate <=> Succinyl-CoA. ITP + Succinate + CoA <=> IDP + Orthophosphate + Succinyl-CoA (R00727, EC 6.2.1.4). Catalysed by succinyl-CoA synthetase alpha subunit: Scsalpha1; succinyl-CoA synthetase beta subunit: ScsbetaA.
  Succinate <=> Fumarate. Quinone + Succinate <=> Hydroquinone + Fumarate (R02164, EC 1.3.5.1). Catalysed by succinate dehydrogenase (ubiquinone) cytochrome b560 subunit: 108780944; succinate dehydrogenase (ubiquinone) membrane anchor subunit: SdhD (108776844).
  L-Threonine <=> Glycine. L-Threonine <=> Glycine + Acetaldehyde (R00751, EC 4.1.2.48). Catalysed by threonine aldolase: 108777800.
  Fe-coproporphyrin III <=> Coproporphyrin III. Fe-coproporphyrin III + 2 H+ <=> Coproporphyrin III + Fe2+ (R11329, EC 4.99.1.9). Catalysed by protoporphyrin/coproporphyrin ferrochelatase: FeCH.
  Aminofructose 6-phosphate <=> Iminoerythrose 4-phosphate. Aminofructose 6-phosphate + D-Ribose 5-phosphate <=> Iminoerythrose 4-phosphate + Sedoheptulose 7-phosphate (R06590, EC 2.2.1.1). Catalysed by transketolase: 108778336.
  AMP <=> ADP. ATP + AMP <=> 2 ADP (R00127, EC 2.7.4.3). Catalysed by adenylate kinase: Ak6 (108774757).
  AMP <=> IMP. AMP + H2O <=> IMP + Ammonia (R00181, EC 3.5.4.6). Catalysed by AMP deaminase: AMPdeam (108772527).
  IMP <=> 1-(5'-Phosphoribosyl)-5-formamido-4-imidazolecarboxamide. IMP + H2O <=> 1-(5'-Phosphoribosyl)-5-formamido-4-imidazolecarboxamide (R01127, EC 3.5.4.10). Catalysed by phosphoribosylaminoimidazolecarboxamide formyltransferase / IMP cyclohydrolase: 108776406.
  IMP <=> Xanthosine 5'-phosphate. IMP + NAD+ + H2O <=> Xanthosine 5'-phosphate + NADH + H+ (R01130, EC 1.1.1.205). Catalysed by IMP dehydrogenase: ras (108781985), 108781986.
  Xanthosine 5'-phosphate <=> Xanthosine. Xanthosine 5'-phosphate + H2O <=> Xanthosine + Orthophosphate (R02719, EC 3.1.3.5). Catalysed by 5'-nucleotidase: Nt5b (108780762); 5'-nucleotidase: 108776638.
  Xanthosine <=> Xanthine. Xanthosine + Orthophosphate <=> Xanthine + alpha-D-Ribose 1-phosphate (R02297, EC 2.4.2.1). Catalysed by purine-nucleoside phosphorylase: 108772273.
  AMP <=> ADP. Nucleoside triphosphate + AMP <=> NDP + ADP (R00333, EC 2.7.4.10). Catalysed by nucleoside-triphosphate--adenylate kinase: Ak3 (108771917).
  L-Asparagine <=> L-Aspartate. L-Asparagine + H2O <=> L-Aspartate + Ammonia (R00485, EC 3.5.1.1). Catalysed by L-asparaginase / beta-aspartyl-peptidase: 108771367.
  L-Asparagine <=> L-Aspartate. ATP + L-Aspartate + L-Glutamine + H2O <=> AMP + Diphosphate + L-Asparagine + L-Glutamate (R00578, EC 6.3.5.4). Catalysed by asparagine synthase (glutamine-hydrolysing): AsnS (108775620).
  N-Acetylornithine <=> L-Ornithine. N-Acetylornithine + H2O <=> Acetate + L-Ornithine (R00669, EC 3.5.1.14). Catalysed by aminoacylase: 108780976.
  (S)-Lactate <=> Pyruvate. (S)-Lactate + NAD+ <=> Pyruvate + NADH + H+ (R00703, EC 1.1.1.27). Catalysed by L-lactate dehydrogenase: 108772943.
  Ethanol <=> Acetaldehyde. Ethanol + NADP+ <=> Acetaldehyde + NADPH + H+ (R00746, EC 1.1.1.2). Catalysed by alcohol dehydrogenase (NADP+): 108775503.
  Ethanol <=> Acetaldehyde. Ethanol + NAD+ <=> Acetaldehyde + NADH + H+ (R00754, EC 1.1.1.1). Catalysed by S-(hydroxymethyl)glutathione dehydrogenase / alcohol dehydrogenase: Fdh (108774479).
  5-Phosphoribosylamine <=> 5-Phospho-alpha-D-ribose 1-diphosphate. 5-Phosphoribosylamine + Diphosphate + L-Glutamate <=> L-Glutamine + 5-Phospho-alpha-D-ribose 1-diphosphate + H2O (R01072, EC 2.4.2.14). Catalysed by amidophosphoribosyltransferase: 108773812.
  L-Leucine <=> 4-Methyl-2-oxopentanoate. L-Leucine + 2-Oxoglutarate <=> 4-Methyl-2-oxopentanoate + L-Glutamate (R01090, EC 2.6.1.42). Catalysed by branched-chain amino acid aminotransferase: Bcat.
  Butanoyl-CoA <=> Crotonoyl-CoA. Butanoyl-CoA + FAD <=> FADH2 + Crotonoyl-CoA (R01175, EC 1.3.8.1, 1.3.8.7). Catalysed by butyryl-CoA dehydrogenase: Arc42 (108783382); acyl-CoA dehydrogenase: Mcad (108772692); short-chain 2-methylacyl-CoA dehydrogenase: 108778452.
  beta-D-Glucose <=> beta-D-Glucose 6-phosphate. beta-D-Glucose + ADP <=> beta-D-Glucose 6-phosphate + AMP (R09086, EC 2.7.1.147). Catalysed by ADP-dependent glucokinase: 108781460.
  2-Hexaprenyl-3-methyl-5-hydroxy-6-methoxy-1,4-benzoquinone <=> Ubiquinone-6. 2-Hexaprenyl-3-methyl-5-hydroxy-6-methoxy-1,4-benzoquinone + S-Adenosyl-L-methionine <=> Ubiquinone-6 + S-Adenosyl-L-homocysteine (R02175, EC 2.1.1.64). Catalysed by polyprenyldihydroxybenzoate methyltransferase / 3-demethylubiquinol 3-O-methyltransferase: 108783629.
  Bilirubin <=> Bilirubin beta-diglucuronide. 2 UDP-glucuronate + Bilirubin <=> 2 UDP + Bilirubin beta-diglucuronide (R02389, EC 2.4.1.17). Catalysed by glucuronosyltransferase: 108772854, 108781317.
  Bilirubin beta-diglucuronide <=> D-Urobilinogen. Bilirubin beta-diglucuronide + 2 H2O + 3 Reduced acceptor <=> D-Urobilinogen + 2 D-Glucuronate + 3 Acceptor (R04979, EC 3.2.1.31). Catalysed by beta-glucuronidase: 108775850.
  Bilirubin <=> Biliverdin. Bilirubin + NAD+ <=> Biliverdin + NADH + H+ (R02391, EC 1.3.1.24). Catalysed by biliverdin reductase / flavin reductase: 108773653.
  Bilirubin <=> Biliverdin. Bilirubin + NADP+ <=> Biliverdin + NADPH + H+ (R02393, EC 1.3.1.24). Catalysed by biliverdin reductase / flavin reductase: 108773653.
  (S)-3-Hydroxybutanoyl-CoA <=> Crotonoyl-CoA. (S)-3-Hydroxybutanoyl-CoA <=> Crotonoyl-CoA + H2O (R03026, EC 4.2.1.17). Catalysed by enoyl-CoA hydratase: Echs1 (108776879); enoyl-CoA hydratase / long-chain 3-hydroxyacyl-CoA dehydrogenase: Mtpalpha (108777507).
  (S)-2-Methylbutanoyl-CoA <=> 2-Methylbut-2-enoyl-CoA. (S)-2-Methylbutanoyl-CoA + Acceptor <=> 2-Methylbut-2-enoyl-CoA + Reduced acceptor (R03172, EC 1.3.8.1, 1.3.8.5, 1.3.8.7). Catalysed by butyryl-CoA dehydrogenase: Arc42; acyl-CoA dehydrogenase: Mcad; short-chain 2-methylacyl-CoA dehydrogenase: 108778452.
  Links (S)-2-Methylbutanoyl-CoA and CoA. (S)-2-Methylbutanoyl-CoA + Enzyme N6-(dihydrolipoyl)lysine <=> CoA + [Dihydrolipoyllysine-residue (2-methylpropanoyl)transferase] S-(2-methylbutanoyl)dihydrolipoyllysine (R03174, EC 2.3.1.168). Catalysed by 2-oxoisovalerate dehydrogenase E2 component (dihydrolipoyl transacylase): Dbct (108771921).
  5-Phosphoribosylamine <=> 5'-Phosphoribosylglycinamide. ATP + 5-Phosphoribosylamine + Glycine <=> ADP + Orthophosphate + 5'-Phosphoribosylglycinamide (R04144, EC 6.3.4.13). Catalysed by phosphoribosylamine--glycine ligase / phosphoribosylglycinamide formyltransferase / phosphoribosylformylglycinamidine cyclo-ligase: Gart (108776536).
  5'-Phosphoribosylglycinamide <=> 5'-Phosphoribosyl-N-formylglycinamide. 10-Formyltetrahydrofolate + 5'-Phosphoribosylglycinamide <=> Tetrahydrofolate + 5'-Phosphoribosyl-N-formylglycinamide (R04325, EC 2.1.2.2). Catalysed by phosphoribosylamine--glycine ligase / phosphoribosylglycinamide formyltransferase / phosphoribosylformylglycinamidine cyclo-ligase: Gart.
  5'-Phosphoribosyl-N-formylglycinamide <=> 2-(Formamido)-N1-(5'-phosphoribosyl)acetamidine. ATP + 5'-Phosphoribosyl-N-formylglycinamide + L-Glutamine + H2O <=> ADP + Orthophosphate + 2-(Formamido)-N1-(5'-phosphoribosyl)acetamidine + L-Glutamate (R04463, EC 6.3.5.3). Catalysed by phosphoribosylformylglycinamidine synthase: Pfas (108773898).
  2-(Formamido)-N1-(5'-phosphoribosyl)acetamidine <=> Aminoimidazole ribotide. ATP + 2-(Formamido)-N1-(5'-phosphoribosyl)acetamidine <=> ADP + Orthophosphate + Aminoimidazole ribotide (R04208, EC 6.3.3.1). Catalysed by phosphoribosylamine--glycine ligase / phosphoribosylglycinamide formyltransferase / phosphoribosylformylglycinamidine cyclo-ligase: Gart.
  1-(5-Phospho-D-ribosyl)-5-amino-4-imidazolecarboxylate <=> Aminoimidazole ribotide. 1-(5-Phospho-D-ribosyl)-5-amino-4-imidazolecarboxylate <=> Aminoimidazole ribotide + CO2 (R04209, EC 4.1.1.21). Catalysed by phosphoribosylaminoimidazole carboxylase / phosphoribosylaminoimidazole-succinocarboxamide synthase: Paics (108773848).
  1-(5-Phospho-D-ribosyl)-5-amino-4-imidazolecarboxylate <=> 1-(5'-Phosphoribosyl)-5-amino-4-(N-succinocarboxamide)-imidazole. ATP + 1-(5-Phospho-D-ribosyl)-5-amino-4-imidazolecarboxylate + L-Aspartate <=> ADP + Orthophosphate + 1-(5'-Phosphoribosyl)-5-amino-4-(N-succinocarboxamide)-imidazole (R04591, EC 6.3.2.6). Catalysed by phosphoribosylaminoimidazole carboxylase / phosphoribosylaminoimidazole-succinocarboxamide synthase: Paics.
  1-(5'-Phosphoribosyl)-5-amino-4-(N-succinocarboxamide)-imidazole <=> 1-(5'-Phosphoribosyl)-5-amino-4-imidazolecarboxamide. 1-(5'-Phosphoribosyl)-5-amino-4-(N-succinocarboxamide)-imidazole <=> Fumarate + 1-(5'-Phosphoribosyl)-5-amino-4-imidazolecarboxamide (R04559, EC 4.3.2.2). Catalysed by adenylosuccinate lyase: Adsl (108779327).
  1-(5'-Phosphoribosyl)-5-amino-4-imidazolecarboxamide <=> 1-(5'-Phosphoribosyl)-5-formamido-4-imidazolecarboxamide. 10-Formyltetrahydrofolate + 1-(5'-Phosphoribosyl)-5-amino-4-imidazolecarboxamide <=> Tetrahydrofolate + 1-(5'-Phosphoribosyl)-5-formamido-4-imidazolecarboxamide (R04560, EC 2.1.2.3). Catalysed by phosphoribosylaminoimidazolecarboxamide formyltransferase / IMP cyclohydrolase: 108776406.
  (2S,3S)-3-Hydroxy-2-methylbutanoyl-CoA <=> 2-Methylacetoacetyl-CoA. (2S,3S)-3-Hydroxy-2-methylbutanoyl-CoA + NAD+ <=> 2-Methylacetoacetyl-CoA + NADH + H+ (R04203, EC 1.1.1.178, 1.1.1.35). Catalysed by 3-hydroxyacyl-CoA dehydrogenase / 3-hydroxy-2-methylbutyryl-CoA dehydrogenase: scu (108780483).
  (2S,3S)-3-Hydroxy-2-methylbutanoyl-CoA <=> 2-Methylbut-2-enoyl-CoA. (2S,3S)-3-Hydroxy-2-methylbutanoyl-CoA <=> 2-Methylbut-2-enoyl-CoA + H2O (R04204, EC 4.2.1.17). Catalysed by enoyl-CoA hydratase: Echs1; enoyl-CoA hydratase / long-chain 3-hydroxyacyl-CoA dehydrogenase: Mtpalpha.
  1,7-Dimethylxanthine <=> 1,7-Dimethyluric acid. 1,7-Dimethylxanthine + Oxygen + H2O <=> 1,7-Dimethyluric acid + Hydrogen peroxide (R07977, EC 1.17.3.2). Catalysed by xanthine dehydrogenase/oxidase: 108773237, 108773240, 108775815, 108775817, 108779633, 108779643, 108781156, 108783504.
  alpha-D-Glucose <=> alpha-D-Glucose 6-phosphate. alpha-D-Glucose + ADP <=> alpha-D-Glucose 6-phosphate + AMP (R09085, EC 2.7.1.147). Catalysed by ADP-dependent glucokinase: 108781460.
  Very-long-chain (3R)-3-hydroxyacyl-CoA <=> Very-long-chain 3-oxoacyl-CoA. Very-long-chain (3R)-3-hydroxyacyl-CoA + NADP+ <=> Very-long-chain 3-oxoacyl-CoA + NADPH + H+ (R10826, EC 1.1.1.330). Catalysed by 17beta-estradiol 17-dehydrogenase / very-long-chain 3-oxoacyl-CoA reductase: 108774396.
  Very-long-chain trans-2,3-dehydroacyl-CoA <=> Very-long-chain acyl-CoA. Very-long-chain acyl-CoA + NADP+ <=> Very-long-chain trans-2,3-dehydroacyl-CoA + NADPH + H+ (R10828, EC 1.3.1.93). Catalysed by very-long-chain enoyl-CoA reductase: 108783373.
  UDP-glucose <=> D-Glucose 1-phosphate. UTP + D-Glucose 1-phosphate <=> Diphosphate + UDP-glucose (R00289, EC 2.7.7.9). Catalysed by UTP--glucose-1-phosphate uridylyltransferase: UGP (108776238).
  UDP-glucose <=> Amylose. UDP-glucose + Amylose <=> UDP + Amylose (R00292, EC 2.4.1.11). Catalysed by glycogen synthase: GlyS (108781141); glycogenin: Gyg (108780513).
  Sucrose <=> D-Fructose. Sucrose + H2O <=> D-Fructose + D-Glucose (R00801, EC 3.2.1.20). Catalysed by alpha-glucosidase: 108781071; lysosomal alpha-glucosidase: 108773352.
  UDP-glucose <=> alpha,alpha'-Trehalose 6-phosphate. UDP-glucose + alpha-D-Glucose 6-phosphate <=> UDP + alpha,alpha'-Trehalose 6-phosphate (R02737, EC 2.4.1.15). Catalysed by trehalose 6-phosphate synthase/phosphatase: Tps1 (108781917).
  alpha,alpha'-Trehalose 6-phosphate <=> alpha,alpha-Trehalose. alpha,alpha'-Trehalose 6-phosphate + H2O <=> alpha,alpha-Trehalose + Orthophosphate (R02778, EC 3.1.3.12). Catalysed by trehalose 6-phosphate synthase/phosphatase: Tps1.
  (S)-3-Methyl-2-oxopentanoic acid + Enzyme N6-(lipoyl)lysine <=> [Dihydrolipoyllysine-residue (2-methylpropanoyl)transferase] S-(2-methylbutanoyl)dihydrolipoyllysine + CO2 (R04225, EC 1.2.4.4). Catalysed by 2-oxoisovalerate dehydrogenase E1 component subunit alpha: BckdhA (108774813); 2-oxoisovalerate dehydrogenase E1 component subunit beta: BckdhB (108780595).
  Enzyme N6-(dihydrolipoyl)lysine + NAD+ <=> Enzyme N6-(lipoyl)lysine + NADH + H+ (R07618, EC 1.8.1.4). Catalysed by dihydrolipoyl dehydrogenase: 108773589.

## Other genes on the map
  108772801: Golgi-resident PAP phosphatase [K15759; EC 3.1.3.7]

This pathway is Biosynthesis of secondary metabolites - Cyphomyrmex costatus.
KEGG pathway ccoa01110

## Modules complete in this genome
  C10-C20 isoprenoid biosynthesis, non-plant eukaryotes (M00367)
  C5 isoprenoid biosynthesis, mevalonate pathway (M00095)
  Heme biosynthesis, animals and fungi, glycine => heme (M00868)
